SRR9220398.asm1 (Gibbons-Lab/2021_microbiome_course_data): Phosphate and sulfur
Organism: an organism or community that the file does not name
3 reactions.
The model file names no subsystems; reactions are grouped by the subsystem or pathway that their identifiers have in BiGG, VMH, KEGG or MetaCyc, so a group may be only a fragment of its pathway.

reaction | equation | compartment | EC | gene rule | PMID
FDMO3_1: FMN dependent monooxygenase  hexanesulfonate | Flavin mononucleotide reduced C17H21N4O9P + Hexanesulfonate + O2 -> FMN C17H19N4O9P + H2O + H+ + Hexanal + Sulfite | cytosol | - | - | -
FDMO4_1: FMN dependent monooxygenase  taurine | Flavin mononucleotide reduced C17H21N4O9P + O2 + Taurine -> Aminoacetaldehyde C2H5NO + FMN C17H19N4O9P + H2O + H+ + Sulfite | cytosol | - | - | -
FDMO_1: FmnRD dependent monooxygenase  methanesulfonate | Flavin mononucleotide reduced C17H21N4O9P + Methanesulfonate + O2 -> Formaldehyde + FMN C17H19N4O9P + H2O + H+ + Sulfite | cytosol | - | - | -